Organism: Homo sapiens
Category: Metabolic

Reactions and transport
1. NADH + Dihydroxyacetone phosphate + Hydrogen Ion => NAD + Glycerol 3-phosphate; catalysed by Glycerol-3-phosphate dehydrogenase [NAD(+)], cytoplasmic (GPD1)
2. Isodocosanoyl-CoA + Glycerol 3-phosphate => Coenzyme A + LPA(i-22:0/0:0); catalysed by Glycerol-3-phosphate acyltransferase 1, mitochondrial (GPAM)
3. LPA(i-22:0/0:0) + Isoheptadecanoyl-CoA => Coenzyme A + PA(i-22:0/i-17:0); catalysed by 1-acyl-sn-glycerol-3-phosphate acyltransferase alpha (AGPAT1)
4. Water + PA(i-22:0/i-17:0) => DG(i-22:0/i-17:0/0:0) + Phosphate; catalysed by Phosphatidate phosphatase LPIN1 (LPIN1)
5. Anteisoheptadecanoyl-CoA + DG(i-22:0/i-17:0/0:0) => Coenzyme A + TG(i-22:0/i-17:0/a-17:0); catalysed by Diacylglycerol O-acyltransferase 1 (DGAT1)

Linked pathways
Glycolysis via Dihydroxyacetone phosphate

Proteins
Glycerol-3-phosphate acyltransferase 1, mitochondrial (GPAM, Q9HCL2); Glycerol-3-phosphate dehydrogenase [NAD(+)], cytoplasmic (GPD1, P21695); 1-acyl-sn-glycerol-3-phosphate acyltransferase alpha (AGPAT1, Q99943); Diacylglycerol O-acyltransferase 1 (DGAT1, O75907); Phosphatidate phosphatase LPIN1 (LPIN1, Q14693)

Metabolites
Anteisoheptadecanoyl-CoA; Coenzyme A; DG(i-22:0/i-17:0/0:0); Dihydroxyacetone phosphate; Glycerol 3-phosphate; Hydrogen Ion; Isodocosanoyl-CoA; Isoheptadecanoyl-CoA; LPA(i-22:0/0:0); NAD; NADH; PA(i-22:0/i-17:0); Phosphate; TG(i-22:0/i-17:0/a-17:0); Water

Description
A triglyceride (TG, triacylglycerol, TAG, or triacylglyceride) is an ester derived from glycerol and three fatty acids. Triglycerides are the main constituents of body fat in humans and other animals, as well as vegetable fat. They are also present in the blood to enable the bidirectional transference of adipose fat and blood glucose from the liver, and are a major component of human skin oils. (Wikipedia) De novo biosynthesis of triglycerides is also known as the phosphatidic acid pathway, and it is mainly associated with the liver and adipose tissue. All membrane-localized enzymes are coloured dark green in the image. First, dihydroxyacetone phosphate (or glycerone phosphate) from glycolysis is used by the cytosolic enzyme glycerol-3-phosphate dehydrogenase [NAD(+)] to synthesize sn-glycerol 3-phosphate. Second, the mitochondrial outer membrane enzyme glycerol-3-phosphate acyltransferase esterifies an acyl-group to the sn-1 position of sn-glycerol 3-phosphate to form 1-acyl-sn-glycerol 3-phosphate (lysophosphatidic acid or LPA). The next three steps are localized to the endoplasmic reticulum membrane. The enzyme 1-acyl-sn-glycerol-3-phosphate acyltransferase converts LPA into phosphatidic acid (1,2-diacyl-sn-glycerol 3-phosphate) by esterifying an acyl-group to the sn-2 position of the glycerol backbone. Next, magnesium-dependent phosphatidate phosphatase catalyzes the conversion of phosphatidic acid into diacylglycerol. Last, the enzyme diacylglycerol O-acyltransferase synthesizes triacylglycerol from diacylglycerol and a fatty acyl-CoA.

References
PMID 18238778, PMID 21873652, PMID 16214399, PMID 8944226, PMID 24549054, PMID 7772607, PMID 14702039, PMID 17974005

Pathway: De Novo Triacylglycerol Biosynthesis TG(i-22:0/i-17:0/a-17:0) (SMP0042261, PW043165)